Metabolite Repair in an organism or community that the file does not name
Subsystem of SRR9206431.asm1 (Gibbons-Lab/2021_microbiome_course_data), a genome-scale metabolic model of an organism or community that the file does not name. It holds 8 reactions and 2 genes.
The model file names no subsystems; reactions are grouped by the subsystem or pathway that their identifiers have in BiGG, VMH, KEGG or MetaCyc, so a group may be only a fragment of its pathway.

1. NADH hydratase
   H2O + NADH => (R)-NADHX  (cytosol)
   Genes: k141_41_19 (can also be spontaneous)

2. NADHX epimerase
   Adenosine 5'-(3-{5-[(2S)-5-carbamoyl-2-hydroxy-3,4-dihydropyridin-1-yl]-5-deoxy-?-D-ribofuranosyl} dihydrogen diphosphate) <=> (R)-NADHX  (cytosol)
   Genes: k141_6_37

3. NADH hydratase
   H2O + NADH => Adenosine 5'-(3-{5-[(2S)-5-carbamoyl-2-hydroxy-3,4-dihydropyridin-1-yl]-5-deoxy-?-D-ribofuranosyl} dihydrogen diphosphate)  (cytosol)
   Genes: k141_41_19 (can also be spontaneous)

4. NADHX dehydratase
   ADP + Adenosine 5'-(3-{5-[(2S)-5-carbamoyl-2-hydroxy-3,4-dihydropyridin-1-yl]-5-deoxy-?-D-ribofuranosyl} dihydrogen diphosphate) => AMP + H+ + NADH + Phosphate  (cytosol)
   Genes: k141_6_37

5. NADPH hydratase
   H2O + NADPH => (R)-NADPHX  (cytosol)
   Genes: k141_41_19 (can also be spontaneous)

6. NADPHX epimerase
   (R)-NADPHX <=> (S)-NADPHX  (cytosol)
   Genes: k141_6_37

7. NADPHX dehydratase
   ADP + (S)-NADPHX => AMP + H+ + NADPH + Phosphate  (cytosol)
   Genes: k141_6_37

8. NADPH hydratase
   H2O + NADPH => (S)-NADPHX  (cytosol)
   Genes: k141_41_19 (can also be spontaneous)